KBase model GCF_000619905.2: Oxidative Phosphorylation
Organism: Nitrosospira briensis C-128
7 reactions and 14 genes.
The model file names no subsystems; reactions are grouped by the subsystem or pathway that their identifiers have in BiGG, VMH, KEGG or MetaCyc, so a group may be only a fragment of its pathway.

- FADH2 + Ubiquinone-8 -> FAD + H+ + Ubiquinol-8 in the cytosol. succinate dehyrdogenase, encoded by (F822_RS04045 and F822_RS04025) or F822_RS04015 or F822_RS04020.
- NADH + H+ + 2-Demethylmenaquinone 8 -> NAD + 2-Demethylmenaquinol 8 in the cytosol. quinone reductase (EC 1.6.5.2, 1.6.5.3), encoded by F822_RS04200 and F822_RS14245.
- NADH [cytosol] + NADP [cytosol] + 2 H+ [extracellular space] <-> NAD [cytosol] + NADPH [cytosol] + 2 H+ [cytosol]. NAD(P) transhydrogenase (EC 1.6.1.1), encoded by F822_RS02700 and F822_RS02690 and F822_RS02695.
- H+ [cytosol] + (CH3)3NO [cytosol] + 2-Demethylmenaquinol 8 [extracellular space] <-> H2O [cytosol] + (CH3)3N [cytosol] + 2-Demethylmenaquinone 8 [extracellular space]. Trimethylamine N-oxide reductase (demethylmenaquinol 8), encoded by F822_RS03040 and F822_RS04170 and F822_RS08625.
- H+ [cytosol] + (CH3)3NO [cytosol] + Menaquinol 8 [extracellular space] <-> H2O [cytosol] + (CH3)3N [cytosol] + Menaquinone 8 [extracellular space]. Trimethylamine N-oxide reductase (menaquinol 8), encoded by F822_RS03040 and F822_RS04170 and F822_RS08625.
- NADH + H+ + Menaquinone 8 -> NAD + Menaquinol 8 in the cytosol. NADH dehydrogenase (menaquinone-8 & 0 protons) (EC 1.6.5.3), encoded by F822_RS04200 and F822_RS14245.
- 0.5 O2 [cytosol] + 2 H+ [cytosol] + Menaquinol 8 [cytosol] -> H2O [cytosol] + 2 H+ [extracellular space] + Menaquinone 8 [cytosol]. cytochrome oxidase bd (menaquinol-8: 2 protons), encoded by F822_RS03380 or F822_RS03375 or F822_RS04015.